Toluene degradation in Salinibacter ruber (strain M8)
Subsystem of Path2Models BMID000000140285, a genome-scale metabolic model of Salinibacter ruber (strain M8). It holds 3 reactions and 2 genes.
The model assigns no subsystems; reactions are grouped by the KEGG pathway of their KEGG reaction, so a group may be only a fragment of its pathway. Arrows are two-way because the pipeline did not curate directions.

1. dienelactone hydrolase (MNXR58015_i), EC 3.1.1.45
   H2O + 3-Chloro-2-methyldienelactone <=> H(+) + 3-chloro-2-methyl-maleylacetate  (intracellular)
   Genes: SRM_01909
   KEGG R09220

2. dienelactone hydrolase (MNXR10797_i), EC 3.1.1.-, 3.1.1.45
   H2O + 2-chloro-5-methyl-dienelactone <=> H(+) + 2-chloro-5-methyl-maleylacetate  (intracellular)
   Genes: SRM_01909
   KEGG R09222

3. R05599 (MNXR16220_i), EC 4.2.1.-
   H2O + (E)-2-benzylidenesuccinyl-CoA(5-) <=> 2-carboxymethyl-3-hydroxyphenylpropionyl-CoA  (intracellular)
   Genes: MetaCyc_GCIK_2326_MONOMER
   KEGG R05599